Organism: Rhizobium etli
Category: Metabolite Pathway / Metabolic
Propagated by homology from SMP0653515

Description:
The metabolism of 1-Acyl-sn-glycero-3-phosphoethanolamine compounds represents a tightly coordinated sequence of biosynthetic and degradative processes that connect lipid metabolism with central carbon pathways such as glycolysis. The pathway typically begins with the formation of glycerol 3-phosphate, generated through the NADPH-dependent reduction of dihydroxyacetone phosphate (DHAP) by glycerol-3-phosphate dehydrogenase, linking the lipid pathway to glycolytic intermediates. This glycerol 3-phosphate then serves as a foundational scaffold for phospholipid biosynthesis. In the first acylation step, glycerol-3-phosphate acyltransferase transfers an acyl group from a corresponding acyl-CoA (such as lauroyl-, myristoyl-, or palmitoyl-CoA) to the sn-1 position, producing a lysophosphatidic acid (LysoPA) species. A second acyl chain, typically unsaturated, is added at the sn-2 position by 1-acylglycerol-3-phosphate O-acyltransferase, forming a fully acylated phosphatidic acid (PA). This PA is then activated by CDP-diglyceride synthetase using cytidine triphosphate (CTP) to yield CDP-diacylglycerol (CDP-DG), a key intermediate in the biosynthesis of phospholipids. Through the action of phosphatidylserine synthase, L-serine is incorporated to form phosphatidylserine (PS), which is subsequently decarboxylated by phosphatidylserine decarboxylase to produce phosphatidylethanolamine (PE). This PE can then undergo N-acylation of its ethanolamine headgroup, catalyzed by phospholipase A1, which transfers an additional acyl group (often saturated) from an acyl-CoA to form 1-Acyl-sn-glycero-3-phosphoethanolamine (N-acyl-PE). At this point, the N-acyl-PE molecule may function as a membrane-associated signaling or structural lipid. However, it can also be routed back into central metabolism. Glycerophosphoryl diester phosphodiesterase hydrolyzes the compound to yield 1-acyl-sn-glycerol 3-phosphate, ethanolamine, and a proton. The liberated ethanolamine is further catabolized by ethanolamine ammonia-lyase, which converts it into acetaldehyde and ammonia. Acetaldehyde is then oxidized by acetaldehyde dehydrogenase in the presence of NAD⁺ and Coenzyme A to form acetyl-CoA, a core metabolic intermediate that feeds directly into the TCA cycle or glycolysis via the acetyl-CoA.

Pathway: 2-Acyl-sn-glycero-3-phosphoethanolamine (N-C14:0) metabolism (SMP0694517)